Arginine and proline metabolism in Helicobacter pylori GAM260Bi
Subsystem of AGORA2 Helicobacter pylori GAM260Bi, a genome-scale metabolic model of Helicobacter pylori GAM260Bi, version 2.01. It holds 26 reactions and 32 genes.
Reactions are grouped by the subsystem they have in other AGORA2 strains.

- 1-Pyrroline-4-hydroxy-2-carboxylate + H2O + H+ ⇌ 2,5-Dioxopentanoate + Ammonium in the cytoplasm. 1-Pyrroline-4-hydroxy-2-carboxylate aminohydrolase (decyclizing) (EC 3.5.4.22), encoded by HMPREF1417_RS04230.
- 5-Deoxyadenosine + H2O → 5-deoxyribose + Adenine in the cytoplasm. 5-deoxyadenosine nuclosidase, no gene assigned.
- N(2)-acetyl-L-ornithine + Carbamoyl phosphate → N-Acetyl-L-citrulline + phosphate in the cytoplasm. N-acetylornithine carbamoyltransferase (EC 2.1.3.9), encoded by HMPREF1417_RS06395 or WP_001953453.1.
- S-Adenosyl-L-methionine + H+ → S-Adenosylmethioninamine + CO2 in the cytoplasm. Adenosylmethionine Decarboxylase (EC 4.1.1.50), no gene assigned.
- 4-Guanidinobutanamide + H2O → 4-Guanidinobutanoate + Ammonium in the cytoplasm. amidase (EC 3.5.1.4), encoded by HMPREF1417_RS05850.
- 4-Aminobutanoate + L-arginine ⇌ 4-Guanidinobutanoate + Ornithine in the cytoplasm. L-Arginine:glycine amidinotransferase, encoded by HMPREF1417_RS04175 or WP_025448082.1.
- 2-Oxoglutarate + Ornithine → L-Glutamate 5-semialdehyde + L-glutamate in the cytoplasm. ornithine transaminase (EC 2.6.1.13), no gene assigned.
- H2O + 2-Phenylacetamide → Ammonium + phenylacetate in the cytoplasm. amidase (EC 3.5.1.4), encoded by HMPREF1417_RS05850.
- Acetamide + H2O → Acetate + Ammonium in the cytoplasm. amidase (EC 3.5.1.4), encoded by HMPREF1417_RS05850.
- Acrylamide + H2O → acrylate + Ammonium in the cytoplasm. amidase (EC 3.5.1.4), encoded by HMPREF1417_RS05850.
- L-arginine + H+ → agmatinium(2+) + CO2 in the cytoplasm. arginine decarboxylase (EC 4.1.1.19), encoded by WP_001158543.1 or HMPREF1417_RS08705.
- agmatinium(2+) + H2O → N-Carbamoylputrescine + Ammonium in the cytoplasm. Agmantine deiminase (EC 3.5.3.12), encoded by HMPREF1417_RS03405.
- creatinine + H2O + H+ ⇌ N-Methylhydantoin + Ammonium in the cytoplasm. Creatinine iminohydrolase, encoded by HMPREF1417_RS02825 or HMPREF1417_RS02815 or WP_000825020.1.
- 2-Oxoglutarate + erythro-4-hydroxy-L-glutamate(1-) → 4-hydroxy-2-oxoglutarate(2-) + L-glutamate in the cytoplasm. L-Erythro-4-Hydroxyglutamate:2-Oxoglutarate Aminotransferase (EC 2.6.1.1), encoded by WP_001953695.1 or HMPREF1417_RS08190.
- 4-hydroxy-2-oxoglutarate(2-) ⇌ glyoxylate + Pyruvate in the cytoplasm. 2-dehydro-3-deoxy-phosphogluconate aldolase (EC 4.1.2.14), encoded by (HMPREF1417_RS08945 and HMPREF1417_RS08945) or HMPREF1417_RS08945.
- gamma-glutamyl-gamma-butyraldehyde + H2O + NADP+ ⇌ gamma-glutamyl-gamma aminobutyric acid + 2 H+ + NADPH in the cytoplasm. gamma-glutamyl-gamma aminobutyric acid dehydrogenase (EC 1.2.1.-), encoded by WP_001953901.1 or HMPREF1417_RS09700.
- gamma-glutamyl-gamma-butyraldehyde + H2O + NAD+ ⇌ gamma-glutamyl-gamma aminobutyric acid + 2 H+ + NADH in the cytoplasm. Gamma-glutamyl-gamma aminobutyric acid dehydrogenase, NAD (EC 1.2.1.-), encoded by HMPREF1417_RS09700 or WP_001953901.1.
- ATP + Reduced glutathione + Spermidine → ADP + Glutathionylspermidine + H+ + phosphate in the cytoplasm. Glutathionylspermidine synthetase (EC 6.3.1.8), encoded by WP_001924478.1.
- 5-Methylthioadenosine + H2O → 5-Methylthio-D-ribose + Adenine in the cytoplasm. methylthioadenosine nucleosidase (EC 3.2.2.16), no gene assigned.
- NADP+ + L-proline ⇌ 1-Pyrroline-5-carboxylate + 2 H+ + NADPH in the cytoplasm. L-ProlineNADP+ 5-oxidoreductase (EC 1.5.1.2), encoded by WP_001953347.1 or HMPREF1417_RS05600.
- NAD+ + L-proline → 1-Pyrroline-5-carboxylate + 2 H+ + NADH in the cytoplasm. L-ProlineNAD+ 5-Oxidoreductase (EC 1.5.1.2, 1.5.99.8), encoded by WP_001953347.1 or HMPREF1417_RS05600.
- FAD + L-proline → 1-Pyrroline-5-carboxylate + FADH2 + H+ in the cytoplasm. Proline Dehydrogenase (EC 1.5.-.-, 1.5.99.8), encoded by HMPREF1417_RS03445.
- trans-4-hydroxy-L-proline + FAD ⇌ L-1-Pyrroline-3-hydroxy-5-carboxylate + FADH2 + H+ in the cytoplasm. Proline dehydrogenase (trans-4-Hydroxy-L-proline) (EC 1.5.99.8), encoded by HMPREF1417_RS03445.
- Putrescine + Spermidine ⇌ trimethylenediaminium + Homospermidine in the cytoplasm. Spermidine:putrescine 4-aminobutyltransferase, encoded by WP_025448060.1.
- 2 Putrescine ⇌ Homospermidine + Ammonium in the cytoplasm. Putrescine:putrescine 4-aminobutyltransferase (ammonia-forming), encoded by WP_025448060.1.
- H2O + 2 H+ + Urea → CO2 + 2 Ammonium in the cytoplasm. urease (EC 3.5.1.5), encoded by (HMPREF1417_RS03550 and HMPREF1417_RS03550 and HMPREF1417_RS03545) or ((HMPREF1417_RS03535 or WP_000583091.1) and (WP_000238762.1 or HMPREF1417_RS03525) and (WP_001953068.1 or HMPREF1417_RS03530) and HMPREF1417_RS03520) or HMPREF1417_RS10355.

Genes: HMPREF1417_RS04230, HMPREF1417_RS06395, WP_001953453.1, HMPREF1417_RS03405, HMPREF1417_RS05850, HMPREF1417_RS04175, WP_025448082.1, WP_001158543.1, HMPREF1417_RS08705, HMPREF1417_RS02825, HMPREF1417_RS02815, WP_000825020.1, HMPREF1417_RS08945, WP_001953695.1, HMPREF1417_RS08190, WP_001953901.1, HMPREF1417_RS09700, WP_001924478.1, WP_001953347.1, HMPREF1417_RS05600, HMPREF1417_RS03445, WP_025448060.1, HMPREF1417_RS03550, HMPREF1417_RS03545, HMPREF1417_RS03535, WP_000583091.1, WP_000238762.1, HMPREF1417_RS03525, WP_001953068.1, HMPREF1417_RS03530, HMPREF1417_RS03520, HMPREF1417_RS10355